Methane metabolism - Alteromonas stellipolaris LMG 21861
KEGG pathway asq00680
Organism: Alteromonas stellipolaris LMG 21861 (Prokaryotes > Bacteria > other Gammaproteobacteria > Alteromonas)
The steps and any description are KEGG's general ones. This genome's genes are matched to them by orthology.
Class: Metabolism > Energy metabolism

Methane is metabolized principally by methanotrophs and methanogens in the global carbon cycle. Methanotrophs consume methane as the only source of carbon, while methanogens produce methane as a metabolic byproduct. Methylotrophs, which are microorganisms that can obtain energy for growth by oxidizing one-carbon compounds, such as methanol and methane, are situated between methanotrophs and methanogens. Methanogens can obtain energy for growth by converting a limited number of substrates to methane under anaerobic conditions. Three types of methanogenic pathways are known: CO2 to methane, methanol to methane, and acetate to methane. Methanogens use 2-mercaptoethanesulfonate (CoM; coenzyme M) as the terminal methyl carrier in methanogenesis and have four enzymes for CoM biosynthesis. Coenzyme B-Coenzyme M heterodisulfide reductase (Hdr), requiring for the final reaction steps of methanogenic pathway, is divided into two types: cytoplasmic HdrABC in most methanogens and membrane-bound HdrED in Methanosarcina species. In methanotrophs and methyltrophs methane is oxidized to form formaldehyde, which is at the diverging point for further oxidation to CO2 for energy source and assimilation for biosynthesis. There are three pathways that convert formaldehyde to C2 or C3 compounds: serine pathway, ribulose monophosphate pathway, and xylulose monophosphate pathway. The first two pathways are found in prokaryotes and the third is found in yeast. As a special case of methylotrophs, various amines can be used as carbon sources in trimethylamine metabolism.

Serine biosynthesis, glycerate-3P => serine (module M00020, complete in this genome):
1. 3-Phospho-D-glycerate => 3-Phosphonooxypyruvate. 3-Phospho-D-glycerate + NAD+ <=> 3-Phosphonooxypyruvate + NADH + H+ (R01513, EC 1.1.1.95). Catalysed by D-3-phosphoglycerate dehydrogenase / 2-oxoglutarate reductase: AVL57_16185.
2. 3-Phosphonooxypyruvate => O-Phospho-L-serine. O-Phospho-L-serine + 2-Oxoglutarate <=> 3-Phosphonooxypyruvate + L-Glutamate (R04173, EC 2.6.1.52). Catalysed by phosphoserine aminotransferase: AVL57_06800.
3. O-Phospho-L-serine => L-Serine. O-Phospho-L-serine + H2O <=> L-Serine + Orthophosphate (R00582, EC 3.1.3.3). Catalysed by phosphoserine phosphatase: AVL57_14270.

Formaldehyde assimilation, serine pathway (module M00346, partly present):
1. Glycine => L-Serine. 5,10-Methylenetetrahydrofolate + Glycine + H2O <=> Tetrahydrofolate + L-Serine (R00945, EC 2.1.2.1). Catalysed by glycine hydroxymethyltransferase: glyA (AVL57_01705), glyA (AVL57_14240).
2. L-Serine => Hydroxypyruvate. L-Serine + Glyoxylate <=> Hydroxypyruvate + Glycine (R00588, EC 2.6.1.45). Catalysed by alanine-glyoxylate transaminase / serine-glyoxylate transaminase / serine-pyruvate transaminase: AVL57_06235.
3. Hydroxypyruvate => D-Glycerate. D-Glycerate + NAD+ <=> Hydroxypyruvate + NADH + H+ (R01388, EC 1.1.1.29). Catalysed by glycerate dehydrogenase: AVL57_20685.
4. D-Glycerate => 2-Phospho-D-glycerate. D-Glycerate + ATP <=> 2-Phospho-D-glycerate + ADP (R08572, EC 2.7.1.165). Catalysed by glycerate 2-kinase: AVL57_16840.
5. 2-Phospho-D-glycerate <=> Phosphoenolpyruvate. 2-Phospho-D-glycerate <=> Phosphoenolpyruvate + H2O (R00658, EC 4.2.1.11). Catalysed by enolase 1/2/3: eno (AVL57_05715).
6. Phosphoenolpyruvate => Oxaloacetate. Orthophosphate + Oxaloacetate <=> H2O + Phosphoenolpyruvate + CO2 (R00345, EC 4.1.1.31). Catalysed by phosphoenolpyruvate carboxylase: AVL57_18230.
7. Oxaloacetate => (S)-Malate. (S)-Malate + NAD+ <=> Oxaloacetate + NADH + H+ (R00342, EC 1.1.1.37). Catalysed by malate dehydrogenase: AVL57_18240.
8. (S)-Malate => L-Malyl-CoA. Reaction R01256. No gene is listed for this step.
9. L-Malyl-CoA => Glyoxylate. Reaction R00473. No gene is listed for this step.
10. Glyoxylate => Glycine. Reaction R00588 (AVL57_06235), as in step 2 of module M00346.

F420 biosynthesis, archaea (module M00378, partly present):
1. 5-Amino-6-(1-D-ribitylamino)uracil => 5-Amino-5-(4-hydroxybenzyl)-6-(D-ribitylimino)-5,6-dihydrouracil. 5-Amino-6-(1-D-ribitylamino)uracil + L-Tyrosine + S-Adenosyl-L-methionine <=> 5-Amino-5-(4-hydroxybenzyl)-6-(D-ribitylimino)-5,6-dihydrouracil + Iminoglycine + L-Methionine + 5'-Deoxyadenosine (R12161, EC 2.5.1.147). Catalysed by FO synthase: AVL57_01940, AVL57_01945.
2. 5-Amino-5-(4-hydroxybenzyl)-6-(D-ribitylimino)-5,6-dihydrouracil => 7,8-Didemethyl-8-hydroxy-5-deazariboflavin. 5-Amino-5-(4-hydroxybenzyl)-6-(D-ribitylimino)-5,6-dihydrouracil + S-Adenosyl-L-methionine <=> 7,8-Didemethyl-8-hydroxy-5-deazariboflavin + Ammonia + L-Methionine + 5'-Deoxyadenosine (R12162, EC 4.3.1.32). Catalysed by FO synthase: AVL57_01940, AVL57_01945.
3. New starting compound: (2S)-2-Phospholactate => (2S)-Lactyl-2-diphospho-5'-guanosine. Reaction R09397. No gene is listed for this step.
4. (2S)-Lactyl-2-diphospho-5'-guanosine + 7,8-Didemethyl-8-hydroxy-5-deazariboflavin => Coenzyme F420-0. 7,8-Didemethyl-8-hydroxy-5-deazariboflavin + (2S)-Lactyl-2-diphospho-5'-guanosine <=> Coenzyme F420-0 + GMP (R09398, EC 2.7.8.28). Catalysed by LPPG:FO 2-phospho-L-lactate transferase: AVL57_01935.
5. Coenzyme F420-0 => Coenzyme F420-1. Coenzyme F420-0 + GTP + L-Glutamate <=> Coenzyme F420-1 + GDP + Orthophosphate (R09399, EC 6.3.2.31). Catalysed by coenzyme F420-0:L-glutamate ligase / coenzyme F420-1:gamma-L-glutamate ligase: AVL57_01925.
6. Coenzyme F420-1 => Coenzyme F420. Coenzyme F420-1 + GTP + L-Glutamate <=> Coenzyme F420 + GDP + Orthophosphate (R09400, EC 6.3.2.34). Catalysed by coenzyme F420-0:L-glutamate ligase / coenzyme F420-1:gamma-L-glutamate ligase: AVL57_01925.

Further reactions:
* Acetate <=> Acetyl phosphate. ATP + Acetate <=> ADP + Acetyl phosphate (R00315, EC 2.7.2.1). Catalysed by acetate kinase: AVL57_09100.
* Acetyl phosphate <=> Acetyl-CoA. Acetyl-CoA + Orthophosphate <=> CoA + Acetyl phosphate (R00230, EC 2.3.1.8). Catalysed by phosphate acetyltransferase: AVL57_09095.
* Acetate <=> Acetyl-CoA. ATP + Acetate + CoA <=> AMP + Diphosphate + Acetyl-CoA (R00235, EC 6.2.1.1). Catalysed by acetyl-CoA synthetase: AVL57_18365.
* (2R)-3-Sulfolactate => 3-Sulfopyruvate. (2R)-3-Sulfolactate + NAD+ <=> 3-Sulfopyruvate + NADH + H+ (R07136, EC 1.1.1.37). Catalysed by malate dehydrogenase: AVL57_18240.
* Glycerone phosphate <=> D-Fructose 1,6-bisphosphate. D-Fructose 1,6-bisphosphate <=> Glycerone phosphate + D-Glyceraldehyde 3-phosphate (R01068, EC 4.1.2.13). Catalysed by fructose-bisphosphate aldolase, class I: AVL57_05270.
* D-Fructose 1,6-bisphosphate => D-Fructose 6-phosphate. D-Fructose 1,6-bisphosphate + H2O <=> D-Fructose 6-phosphate + Orthophosphate (R00762, EC 3.1.3.11). Catalysed by fructose-1,6-bisphosphatase I: AVL57_02310.
* D-Fructose 6-phosphate => D-Fructose 1,6-bisphosphate. ATP + D-Fructose 6-phosphate <=> ADP + D-Fructose 1,6-bisphosphate (R00756, EC 2.7.1.11). Catalysed by 6-phosphofructokinase 1: AVL57_11380.
* L-Serine => 5,10-Methylenetetrahydromethanopterin. L-Serine + 5,6,7,8-Tetrahydromethanopterin <=> 5,10-Methylenetetrahydromethanopterin + Glycine + H2O (R09099, EC 2.1.2.1). Catalysed by glycine hydroxymethyltransferase: glyA.
* 2-Phospho-D-glycerate <=> 3-Phospho-D-glycerate (R01518, EC 5.4.2.11). Catalysed by 2,3-bisphosphoglycerate-dependent phosphoglycerate mutase: gpmA (AVL57_02960).
* Enolpyruvoyl-2-diphospho-5'-guanosine + 7,8-Didemethyl-8-hydroxy-5-deazariboflavin => Dehydro coenzyme F420-0. Enolpyruvoyl-2-diphospho-5'-guanosine + 7,8-Didemethyl-8-hydroxy-5-deazariboflavin <=> GMP + Dehydro coenzyme F420-0 (R12648, EC 2.7.8.28). Catalysed by LPPG:FO 2-phospho-L-lactate transferase: AVL57_01935.
* Pyruvate => Phosphoenolpyruvate. ATP + Pyruvate + H2O <=> AMP + Phosphoenolpyruvate + Orthophosphate (R00199, EC 2.7.9.2). Catalysed by pyruvate, water dikinase: AVL57_07890.
* S-(Hydroxymethyl)glutathione => S-Formylglutathione. S-(Hydroxymethyl)glutathione + NAD+ <=> S-Formylglutathione + NADH + H+ (R06983, EC 1.1.1.284). Catalysed by S-(hydroxymethyl)glutathione dehydrogenase / alcohol dehydrogenase: AVL57_16620.
* S-Formylglutathione => Formate. S-Formylglutathione + H2O <=> Formate + Glutathione (R00527, EC 3.1.2.12). Catalysed by S-formylglutathione hydrolase: AVL57_17970.

Compounds on the reference map, across all species:
CO2; Pyruvate; Acetyl-CoA; Acetate; Oxaloacetate; Glycine; Glyoxylate; Formate; L-Serine; Formaldehyde; Phosphoenolpyruvate; L-Tyrosine; D-Fructose 6-phosphate; Tetrahydrofolate; Glycerone phosphate; D-Glyceraldehyde 3-phosphate; Methanol; 5,10-Methylenetetrahydrofolate; (S)-Malate; Hydroxypyruvate; Glycerone; 3-Phospho-D-glycerate; D-Ribulose 5-phosphate; Methylamine; Acetyl phosphate; D-Xylulose 5-phosphate; CO; D-Glycerate; 2-Oxoadipate; D-Fructose 1,6-bisphosphate; Tyramine; Dimethylamine; Trimethylamine; Sulfoacetaldehyde; 2-Phospho-D-glycerate; Methanofuran; Coenzyme F420; Formylmethanofuran; O-Phospho-L-serine; S-Formylglutathione; N-Methyl-L-glutamate; Reduced coenzyme F420; Trimethylamine N-oxide; 5,6,7,8-Tetrahydromethanopterin; 5-Formyl-5,6,7,8-tetrahydromethanopterin; Methane; 3-Phosphonooxypyruvate; Coenzyme M; 2-(Methylthio)ethanesulfonate; 5,10-Methenyltetrahydromethanopterin; L-Malyl-CoA; 5,10-Methylenetetrahydromethanopterin; 5-Methyl-5,6,7,8-tetrahydromethanopterin; Coenzyme B; 5-Amino-6-(1-D-ribitylamino)uracil; Coenzyme M 7-mercaptoheptanoylthreonine-phosphate heterodisulfide; 3-Sulfopyruvate; D-arabino-Hex-3-ulose 6-phosphate; (2R)-O-Phospho-3-sulfolactate; (2R)-3-Sulfolactate; S-(Hydroxymethyl)glutathione; (R)-(Homo)2-citrate; 2-Oxopimelate; 2-Oxosuberate; 7-Oxoheptanoic acid; 7-Mercaptoheptanoic acid; 7-Mercaptoheptanoylthreonine; (-)-threo-Iso(homo)2-citrate; (R)-(Homo)3-citrate; (-)-threo-Iso(homo)3-citrate; 5-Methyl-H4SPT; Tetrahydrosarcinapterin; Coenzyme F420-3; Coenzyme F420-1; Coenzyme F420-0; 7,8-Didemethyl-8-hydroxy-5-deazariboflavin; (2S)-Lactyl-2-diphospho-5'-guanosine; (2S)-2-Phospholactate; cis-(Homo)2-aconitate; cis-(Homo)3-aconitate; gamma-Glutamyltyramine; (5-Formylfuran-3-yl)methyl phosphate; [5-(Aminomethyl)furan-3-yl]methyl phosphate; [5-(Aminomethyl)furan-3-yl]methyl diphosphate; (4-{4-[2-(gamma-L-Glutamylamino)ethyl]phenoxymethyl}furan-2-yl)methanamine; 5-Amino-5-(4-hydroxybenzyl)-6-(D-ribitylimino)-5,6-dihydrouracil; Dehydro coenzyme F420-0; Enolpyruvoyl-2-diphospho-5'-guanosine

Modules complete in this genome:
* Serine biosynthesis, glycerate-3P => serine (M00020)

Related pathways:
* Glycolysis / Gluconeogenesis; Pentose phosphate pathway; Glycine, serine and threonine metabolism; Lysine biosynthesis; Glyoxylate and dicarboxylate metabolism; Other carbon fixation pathways; Riboflavin metabolism; Folate biosynthesis; Nitrogen metabolism; Sulfur metabolism
